model_aferrooxidans_tese (ruirnunes/MicrobialCommunity): Alanine, aspartate and glutamate metabolism
Organism: an organism or community that the file does not name
21 reactions and 33 genes.

1. (S)-1-Pyrroline-5-carboxylate + NADP+ + 2 H2O => L-Glutamate + NADPH + H+ (R00708__cytop), EC 1.2.1.88
   NADP+ + (S)-1-Pyrroline-5-carboxylate + 2 H2O → NADPH + L-Glutamate + H+  (cytoplasmic)
   Genes: Afer_1378
   KEGG R00708

2. L-Glutamine + D-Fructose 6-phosphate <=> L-Glutamate + D-Glucosamine 6-phosphate (R00768__cytop), EC 2.6.1.16
   L-Glutamine + D-Fructose 6-phosphate ⇌ D-Glucosamine 6-phosphate + L-Glutamate  (cytoplasmic)
   Genes: Afer_0432
   KEGG R00768

3. 5-Phosphoribosylamine + Diphosphate + L-Glutamate <=> L-Glutamine + 5-Phospho-alpha-D-ribose 1-diphosphate + H2O (R01072__cytop), EC 2.4.2.14
   5-Phosphoribosylamine + Diphosphate + L-Glutamate ⇌ L-Glutamine + 5-Phospho-alpha-D-ribose 1-diphosphate + H2O  (cytoplasmic)
   Genes: Afer_1942
   KEGG R01072

4. 2 ATP + L-Glutamine + HCO3- + H2O => 2 ADP + Orthophosphate + L-Glutamate + Carbamoyl phosphate (R00575__cytop), EC 6.3.5.5
   L-Glutamine + 2 ATP + H2O + HCO3- + H+ → 2 ADP + Orthophosphate + L-Glutamate + Carbamoyl phosphate  (cytoplasmic)
   Genes: Afer_1699 or Afer_1700
   KEGG R00575

5. Carbamoyl phosphate + L-Aspartate <=> Orthophosphate + N-Carbamoyl-L-aspartate (R01397__cytop), EC 2.1.3.2
   L-Aspartate + Carbamoyl phosphate ⇌ N-Carbamoyl-L-aspartate + Orthophosphate  (cytoplasmic)
   Genes: Afer_1702
   KEGG R01397

6. 4-Aminobutanoate + 2-Oxoglutarate <=> Succinate semialdehyde + L-Glutamate (R01648__cytop), EC 2.6.1.19
   4-Aminobutanoate + 2-Oxoglutarate ⇌ Succinate semialdehyde + L-Glutamate  (cytoplasmic)
   Genes: Afer_0941 or Afer_0700
   KEGG R01648

7. L-Glutamate => 4-Aminobutanoate + CO2 (R00261__cytop), EC 4.1.1.15
   L-Glutamate → CO2 + 4-Aminobutanoate  (cytoplasmic)
   Genes: Afer_1640
   KEGG R00261

8. ATP + L-Glutamate + Ammonia => ADP + Orthophosphate + L-Glutamine (R00253__cytop), EC 6.3.1.2
   Ammonia + ATP + L-Glutamate → L-Glutamine + ADP + Orthophosphate  (cytoplasmic)
   Genes: Afer_1967 or Afer_0871 or Afer_0242 or Afer_0243
   KEGG R00253

9. L-Glutamine + 2-Oxoglutarate + NADPH + H+ => 2 L-Glutamate + NADP+ (R00114__cytop), EC 1.4.1.13
   NADPH + L-Glutamine + 2-Oxoglutarate + H+ → NADP+ + 2 L-Glutamate  (cytoplasmic)
   Genes: Afer_1987 or Afer_1450
   KEGG R00114

10. L-Glutamate + NADP+ + H2O <=> 2-Oxoglutarate + Ammonia + NADPH + H+ (R00248__cytop), EC 1.4.1.4, 1.4.1.3, 1.4.1.13
   NADP+ + L-Glutamate + H2O ⇌ NADPH + Ammonia + 2-Oxoglutarate + H+  (cytoplasmic)
   Genes: Afer_1987 or Afer_1450
   KEGG R00248

11. L-Glutamate + Oxaloacetate <=> 2-Oxoglutarate + L-Aspartate (R00355__cytop)
   Oxaloacetate + L-Glutamate ⇌ L-Aspartate + 2-Oxoglutarate  (cytoplasmic)
   KEGG R00355

12. L-Glutamate + NAD+ + H2O <=> 2-Oxoglutarate + Ammonia + NADH + H+ (R00243__cytop), EC 1.4.1.2, 1.4.1.3, 1.4.1.14
   NAD+ + L-Glutamate + H2O ⇌ Ammonia + NADH + 2-Oxoglutarate + H+  (cytoplasmic)
   Genes: Afer_0272
   KEGG R00243

13. ATP + L-Citrulline + L-Aspartate => AMP + Diphosphate + N-(L-Arginino)succinate (R01954__cytop), EC 6.3.4.5
   L-Aspartate + L-Citrulline + ATP → Diphosphate + N-(L-Arginino)succinate + AMP  (cytoplasmic)
   Genes: Afer_1659
   KEGG R01954

14. N-(L-Arginino)succinate <=> Fumarate + L-Arginine (R01086__cytop), EC 4.3.2.1
   N-(L-Arginino)succinate ⇌ Fumarate + L-Arginine  (cytoplasmic)
   Genes: Afer_1658
   KEGG R01086

15. N6-(1,2-Dicarboxyethyl)-AMP <=> Fumarate + AMP (R01083__cytop), EC 4.3.2.2
   N6-(1,2-Dicarboxyethyl)-AMP ⇌ Fumarate + AMP  (cytoplasmic)
   Genes: Afer_1956
   KEGG R01083

16. L-Aspartate + H2O + Oxygen => Oxaloacetate + Ammonia + Hydrogen peroxide (R00357__cytop), EC 1.4.3.2, 1.4.3.16
   Oxygen + L-Aspartate + H2O → Ammonia + Hydrogen peroxide + Oxaloacetate  (cytoplasmic)
   Genes: Afer_0312 or Afer_0959
   KEGG R00357

17. GTP + IMP + L-Aspartate => GDP + Orthophosphate + N6-(1,2-Dicarboxyethyl)-AMP (R01135__cytop), EC 6.3.4.4
   L-Aspartate + GTP + IMP → Orthophosphate + GDP + N6-(1,2-Dicarboxyethyl)-AMP  (cytoplasmic)
   Genes: Afer_1958
   KEGG R01135

18. L-Glutamine + H2O => L-Glutamate + Ammonia (R00256__cytop), EC 4.3.3.6, 6.3.5.13, 1.4.1.14, 1.4.1.13, 3.5.1.2, 6.3.4.2, 4.3.2.10, 1.4.7.1, 3.5.1.38, 6.3.5.2, 6.3.5.5, 6.3.5.4
   L-Glutamine + H2O → Ammonia + L-Glutamate  (cytoplasmic)
   Genes: Afer_1108 or Afer_1700 or Afer_1953 or Afer_1108 or Afer_1221 or Afer_1220 or Afer_1106 or Afer_1135 or Afer_1699 or Afer_1988 or Afer_1220 or Afer_1987 or Afer_0460 or Afer_1450 or Afer_1442
   KEGG R00256

19. Succinate semialdehyde + NADP+ + H2O => Succinate + NADPH + H+ (R00714__cytop), EC 1.2.1.79, 1.2.1.16
   NADP+ + Succinate semialdehyde + H2O → NADPH + Succinate + H+  (cytoplasmic)
   Genes: Afer_1202
   KEGG R00714

20. L-Alanine + NAD+ + H2O <=> Pyruvate + Ammonia + NADH + H+ (R00396__cytop), EC 1.4.1.1
   L-Alanine + NAD+ + H2O ⇌ Ammonia + NADH + Pyruvate + H+  (cytoplasmic)
   Genes: Afer_0698
   KEGG R00396

21. (S)-1-Pyrroline-5-carboxylate + NAD+ + 2 H2O => L-Glutamate + NADH + H+ (R00707__cytop), EC 1.2.1.88
   (S)-1-Pyrroline-5-carboxylate + NAD+ + 2 H2O → NADH + L-Glutamate + H+  (cytoplasmic)
   Genes: Afer_1378
   KEGG R00707